One subsystem of iSB619-kegg (desmondlun/MOST), a genome-scale metabolic model of Staphylococcus aureus subsp. aureus N315: 7 reactions and 4 genes.

- 5-Amino-6-(5'-phosphoribosylamino)uracil + H+ + Nicotinamide adenine dinucleotide phosphate - reduced -> 5-Amino-6-(5'-phosphoribitylamino)uracil + Nicotinamide adenine dinucleotide phosphate in the cytosol. _5-amino-6-(5-phosphoribosylamino)uracil reductase (EC 1.1.1.193), encoded by (SA1588) and (SA1586).
- 5-Amino-6-(5'-phosphoribitylamino)uracil + H2O -> 4-(1-D-Ribitylamino)-5-aminouracil + Phosphate in the cytosol. pyrimidine phosphatase (EC 3.1.3.-, 3.1.3.104), encoded by (SA1588) and (SA1586).
- 4-(1-D-Ribitylamino)-5-aminouracil + 3,4-dihydroxy-2-butanone 4-phosphate -> 6,7-Dimethyl-8-(1-D-ribityl)lumazine + 2 H2O + Phosphate in the cytosol. riboflavin synthase (EC 2.5.1.9), encoded by SA1588.
- 2 6,7-Dimethyl-8-(1-D-ribityl)lumazine -> 4-(1-D-Ribitylamino)-5-aminouracil + Riboflavin in the cytosol. riboflavin synthase (EC 2.5.1.9), encoded by SA1586.
- ATP + Riboflavin -> ADP + FMN + H+ in the cytosol. riboflavin kinase (EC 2.7.1.26), encoded by SA1115.
- ATP + FMN + H+ -> Flavin adenine dinucleotide oxidized + Diphosphate in the cytosol. FMN adenylyltransferase (EC 2.7.7.2), encoded by SA1115.
- GTP + 3 H2O -> 2,5-Diamino-6-hydroxy-4-(5'-phosphoribosylamino)-pyrimidine + Formate + 2 H+ + Diphosphate in the cytosol. GTP cyclohydrolase II (EC 3.5.4.25), encoded by SA1587.

Genes: SA1588, SA1586, SA1115, SA1587

Subsystem: Riboflavin Metabolism